Folate metabolism in Streptococcus agalactiae LMG 15084
Subsystem of AGORA2 Streptococcus agalactiae LMG 15084, a genome-scale metabolic model of Streptococcus agalactiae LMG 15084, version 2.01. It holds 28 reactions and 27 genes.

1. 4-amino-4-deoxychorismate synthase, EC 2.6.1.85
   chorismate + L-glutamine => 4-amino-4-deoxychorismate + L-glutamate  (cytosol)
   Genes: 1105274.3.1330_21.peg or 1105274.3.1625_22.peg

2. 4-aminobenzoate synthase, EC 4.1.3.38
   4-amino-4-deoxychorismate => 4-Aminobenzoate + H+ + Pyruvate  (cytosol)
   Genes: 1105274.3.1625_22.peg

3. dihydropteroate synthase, EC 2.5.1.15
   2-Amino-4-hydroxy-6-hydroxymethyl-7,8-dihydropteridine + 4-Aminobenzoate => Dihydropteroate + H2O  (cytosol)
   Genes: (SAG0083_RS119685 or folP [WP_000690157.1]) or aroA [WP_000772014.1]

4. dihydrofolate synthase, EC 6.3.2.12
   ATP + Dihydropteroate + L-glutamate => ADP + 7,8-Dihydrofolate + H+ + phosphate  (cytosol)
   Genes: 1105274.3.239_11_19.peg

5. dihydrofolate reductase, EC 1.5.1.3
   7,8-Dihydrofolate + NADP+ <=> Folate + NADPH  (cytosol)
   Genes: QOR44_RS06445 [WP_000166043.1] or WP_000358398.1 or SAG0083_RS117180

6. Dihydrofolate Reductase, EC 1.5.1.3
   7,8-Dihydrofolate + H+ + NADPH <=> NADP+ + 5,6,7,8-Tetrahydrofolate  (cytosol)
   Genes: 1105274.3.770_12.peg

7. 5-Formyltetrahydrofolate:L-glutamate N-formiminotransferase
   5-formyltetrahydrofolate(2-) + L-glutamate <=> H+ + N-Formyl-L-glutamate + 5,6,7,8-Tetrahydrofolate  (cytosol)
   Genes: SAG0083_RS113335 or fmt [WP_000163893.1]

8. TetrahydrofolateL-glutamate gamma-ligase (ADP-forming), EC 6.3.2.17
   ATP + L-glutamate + 5,6,7,8-Tetrahydrofolate => ADP + H+ + phosphate + Tetrahydrofolyl-[Glu](2)  (cytosol)
   Genes: 1105274.3.239_11_19.peg

9. Formate-Tetrahydrofolate Ligase, EC 6.3.2.17
   ATP + Formate + 5,6,7,8-Tetrahydrofolate => 10-Formyltetrahydrofolate + ADP + phosphate  (cytosol)
   Genes: WP_000845314.1 or SAG0083_RS119970

10. Folylpolyglutamate Synthetase (10Fthf), EC 6.3.2.17
   10-Formyltetrahydrofolate + ATP + 4 L-glutamate => 10-formyltetrahydrofolate-[Glu](5) + ADP + 3 H2O + H+ + phosphate  (cytosol)
   Genes: SAG0083_RS119675 and (SAG0083_RS119675 or WP_000222112.1)

11. Methenyltetrahydrofolate Cyclohydrolase, EC 3.5.4.9
   H2O + 5,10-Methenyltetrahydrofolate <=> 10-Formyltetrahydrofolate + H+  (cytosol)
   Genes: (WP_000845314.1 or SAG0083_RS119970) or (SAG0083_RS114295 and SAG0083_RS114295)

12. Glutamate formiminotransferase (EC 2.1.2.5) @ Glutamate formyltransferase
   5-Formiminotetrahydrofolate + L-glutamate <=> N-Formimidoyl-L-glutamate + H+ + 5,6,7,8-Tetrahydrofolate  (cytosol)
   Genes: fmt [WP_000163893.1] or SAG0083_RS113335

13. Glycine Cleavage System, EC 2.1.2.10
   Glycine + NAD+ + 5,6,7,8-Tetrahydrofolate => CO2 + 5,10-Methylenetetrahydrofolate + NADH + Ammonium  (cytosol)
   Genes: SAG0083_RS120690 or WP_000686114.1

14. methylenetetrahydrofolate reductase NADPH2, EC 1.5.1.20
   5-Methyltetrahydrofolate + NADP+ <=> 2 H+ + 5,10-Methylenetetrahydrofolate + NADPH  (cytosol)
   Genes: SAG0083_RS118595

15. Methylenetetrahydrofolate Dehydrogenase (NADP), EC 1.5.1.5
   5,10-Methylenetetrahydrofolate + NADP+ <=> 5,10-Methenyltetrahydrofolate + NADPH  (cytosol)
   Genes: SAG0083_RS114295 and SAG0083_RS114295

16. aminomethyltransferase
   5-formyltetrahydrofolate(2-) + H+ <=> H2O + 5,10-Methenyltetrahydrofolate  (cytosol)
   Genes: SAG0083_RS120690 or WP_000686114.1

17. rxn03005
   N2-Formyl-N1-(5-phospho-D-ribosyl)glycinamide + 2 H+ + 5,6,7,8-Tetrahydrofolate <=> N1-(5-Phospho-D-ribosyl)glycinamide + H2O + 5,10-Methenyltetrahydrofolate  (cytosol)
   Genes: SAG0083_RS120690 or WP_000686114.1

18. dihydropteroate synthase, EC 2.5.1.15
   2-Amino-4-hydroxy-6-hydroxymethyl-7,8-dihydropteridine diphosphate + 4-Aminobenzoate => Dihydropteroate + Diphosphate  (cytosol)
   Genes: 1105274.3.237.peg

19. Meso-diaminopimelate D-dehydrogenase, EC 1.4.1.16
   meso-2,6-Diaminoheptanedioate + H2O + NADP+ <=> H+ + L-2-Amino-6-oxopimelate + NADPH + Ammonium  (cytosol)
   Genes: WP_000200435.1

20. Dihydroneopterin triphosphate pyrophosphatase, EC 3.6.1.-
   7,8-dihydroneopterin 3-triphosphate(4-) + H2O => Dihydroneopterin monophosphate + H+ + Diphosphate  (cytosol)

21. Dihydroneopterin monophosphate dephosphorylase, EC 3.6.1.-
   Dihydroneopterin monophosphate + H2O => Dihydroneopterin + phosphate  (cytosol)

22. dihydroneopterin aldolase, EC 4.1.2.25
   Dihydroneopterin => 2-Amino-4-hydroxy-6-hydroxymethyl-7,8-dihydropteridine + glycolaldehyde  (cytosol)
   Genes: 1105274.3.236_7.peg

23. 2-amino-4-hydroxy-6-hydroxymethyldihydropteridine diphosphokinase, EC 2.7.6.3
   2-Amino-4-hydroxy-6-hydroxymethyl-7,8-dihydropteridine + ATP => 2-Amino-4-hydroxy-6-hydroxymethyl-7,8-dihydropteridine diphosphate + AMP + H+  (cytosol)
   Genes: 1105274.3.235.peg

24. 5-Formethyltetrahydrofolate Cyclo-Ligase, EC 6.3.3.2
   5-formyltetrahydrofolate(2-) + ATP => ADP + 5,10-Methenyltetrahydrofolate + phosphate  (cytosol)
   Genes: QOR44_RS02240 [WP_000412414.1] or SAG0083_RS114915

25. GTP 7, 8-8, 9-Dihydrolase, EC 3.5.4.16
   GTP + H2O => Formamidopyrimidine nucleoside triphosphate  (cytosol)
   Genes: SAG0083_RS119680

26. Formamidopyrimidine Nucleoside Triphosphate 7, 8-8, 9-Dihydrolase, EC 3.5.4.16
   Formamidopyrimidine nucleoside triphosphate + H2O => 2,5-Diaminopyrimidine nucleoside triphosphate + Formate + H+  (cytosol)
   Genes: SAG0083_RS119680

27. GTP 7, 8-8, 9-Dihydrolase, EC 3.5.4.16
   2,5-Diaminopyrimidine nucleoside triphosphate => 2,5-Diamino-6-(5-triphosphoryl-3,4-trihydroxy-2-oxopentyl)- amino-4-oxopyrimidine  (cytosol)
   Genes: SAG0083_RS119680

28. 2-Amino-4-Hydroxy-6- (Erythro-1, 2, 3-Trihydroxypropyl) Dihydropteridine Triphosphate 7, 8-8, 9-Dihydrolase, EC 3.5.4.16
   7,8-dihydroneopterin 3-triphosphate(4-) + H2O => 2,5-Diamino-6-(5-triphosphoryl-3,4-trihydroxy-2-oxopentyl)- amino-4-oxopyrimidine  (cytosol)
   Genes: SAG0083_RS119680

Genes: SAG0083_RS113335, fmt, 1105274.3.1625_22.peg, 1105274.3.1330_21.peg, WP_000200435.1, QOR44_RS06445, WP_000358398.1, SAG0083_RS117180, 1105274.3.770_12.peg, 1105274.3.239_11_19.peg, 1105274.3.236_7.peg, SAG0083_RS119685, folP, aroA, 1105274.3.237.peg, SAG0083_RS120690, WP_000686114.1, SAG0083_RS119675, WP_000222112.1, QOR44_RS02240, SAG0083_RS114915, WP_000845314.1, SAG0083_RS119970, 1105274.3.235.peg, SAG0083_RS118595, SAG0083_RS114295, SAG0083_RS119680